# Sulfur metabolism - Listeria monocytogenes SLCC2378 (serotype 4e)
KEGG pathway lmoo00920
Organism: Listeria monocytogenes SLCC2378 (serotype 4e) (Prokaryotes > Bacteria > Bacilli > Listeria)
Derived from the reference map by orthology, which does not show that the pathway is active here.
Class: Metabolism > Energy metabolism

Cysteine biosynthesis, serine => cysteine (module M00021, complete in this genome)
1. L-Serine => O-Acetyl-L-serine. L-Serine + Acetyl-CoA <=> O-Acetyl-L-serine + CoA (R00586, EC 2.3.1.30). Catalysed by serine O-acetyltransferase: cysE (LMOSLCC2378_0251).
2. O-Acetyl-L-serine + Hydrogen sulfide => L-Cysteine. O-Acetyl-L-serine + Hydrogen sulfide <=> L-Cysteine + Acetate (R00897, EC 2.5.1.47). Catalysed by cysteine synthase: cysK (LMOSLCC2378_0235).

Further reactions
- 3'-Phosphoadenylyl sulfate => Adenylyl sulfate. 3'-Phosphoadenylyl sulfate + H2O <=> Adenylyl sulfate + Orthophosphate (R00508, EC 3.1.3.7). Catalysed by bifunctional oligoribonuclease and PAP phosphatase NrnA: LMOSLCC2378_1593.
- O-Succinyl-L-homoserine + Hydrogen sulfide => Succinate + L-Homocysteine. O-Succinyl-L-homoserine + Hydrogen sulfide <=> L-Homocysteine + Succinate (R01288, EC 2.5.1.48). Catalysed by cystathionine gamma-synthase: metC-2 (LMOSLCC2378_1701).
- L-Homoserine => O-Succinyl-L-homoserine. Succinyl-CoA + L-Homoserine <=> CoA + O-Succinyl-L-homoserine (R01777, EC 2.3.1.46). Catalysed by homoserine O-acetyltransferase/O-succinyltransferase: metX (LMOSLCC2378_0618).
- Alkanesulfonate => Sulfite. Alkanesulfonate + Reduced FMN + Oxygen <=> Aldehyde + FMN + Sulfite + H2O (R07210, EC 1.14.14.5). Catalysed by FMN reductase: LMOSLCC2378_2355.
- Methanesulfonic acid => Sulfite. Methanesulfonic acid + Reduced FMN + Oxygen <=> FMN + Sulfite + H2O + Formaldehyde (R10206, EC 1.14.14.34, 1.14.14.5). Catalysed by FMN reductase: LMOSLCC2378_2355.

Modules complete in this genome
- Cysteine biosynthesis, serine => cysteine (M00021)
